One subsystem of ICLAU Benito-Vaquerizo (cobra) (asuazos/Tesis_DIB), a genome-scale metabolic model of an organism or community that the file does not name: 10 reactions and 2 genes.
The model file names no subsystems; reactions are grouped by the subsystem or pathway that their identifiers have in BiGG, VMH, KEGG or MetaCyc, so a group may be only a fragment of its pathway.

1. L-Tyrosine:2-oxoglutarate aminotransferase, EC 2.6.1.1, 2.6.1.5, 2.6.1.57
   2-Oxoglutarate + L-Tyrosine ⇌ L-Glutamate + p-hydroxyphenylpyruvate  (cytosol_auto)
   Genes: CAETHG_RS12490 or CAETHG_RS16020

2. chorismate pyruvate-lyase (4-hydroxybenzoate-forming), EC 4.1.3.40
   Chorismate → Pyruvate + 4-Hydroxybenzoate  (cytosol_auto)

3. Hydroxybenzoate octaprenyltransferase, EC 2.5.1.-, 2.5.1.39
   4-Hydroxybenzoate + Farnesylfarnesylgeraniol → diphosphate(4-) + 3-Octaprenyl-4-hydroxybenzoate  (cytosol_auto)

4. Octaprenyl-hydroxybenzoate decarboxylase, EC 4.1.1.-
   H+ + 3-Octaprenyl-4-hydroxybenzoate → CO2 + 2-Octaprenylphenol  (cytosol_auto)

5. Chorismate hydroxymutase, EC 5.4.4.2, 5.4.99.6
   Chorismate → Isochorismate  (cytosol_auto)

6. O-succinylbenzoate-CoA synthase, EC 4.2.1.113
   SHCHC → H2O + Succinylbenzoate  (cytosol_auto)

7. O-Succinylbenzoate:CoA ligase (AMP-forming), EC 6.2.1.26
   ATP + CoA + H+ + Succinylbenzoate → AMP + diphosphate(4-) + Succinylbenzoyl-CoA  (cytosol_auto)

8. 2-octaprenyl-6-hydroxyphenol methylase, EC 2.1.1.222
   S-Adenosyl-L-methionine + 2-Octaprenyl-6-hydroxyphenol → H+ + S-Adenosyl-homocysteine + 2-Octaprenyl-6-methoxyphenol  (cytosol_auto)

9. rxn03397_c0, EC 2.1.1.201
   S-Adenosyl-L-methionine + 2-Octaprenyl-6-methoxy-1,4-benzoquinone → H+ + S-Adenosyl-homocysteine + 2-Octaprenyl-3-methyl-6-methoxy-1,4-benzoquinone  (cytosol_auto)

10. 3-demethylubiquinone-9 3-o-methyltransferase, EC 2.1.1.64
   S-Adenosyl-L-methionine + 2-Octaprenyl-3-methyl-5-hydroxy-6-methoxy-1,4-benzoquinone → S-Adenosyl-homocysteine + Ubiquinone-8  (cytosol_auto)

Subsystem: Ubiquinone and other terpenoid-quinone biosynthesis